One subsystem of Path2Models BMID000000141810, a genome-scale metabolic model of Vesicomyosocius okutanii subsp. Calyptogena okutanii (strain HA): 12 reactions and 22 genes.
The model assigns no subsystems; reactions are grouped by the KEGG pathway of their KEGG reaction, so a group may be only a fragment of its pathway. Arrows are two-way because the pipeline did not curate directions.

1. R05146, EC 2.3.1.-
   (KDO)2-(lauroyl)-lipid IVA + holo-[acyl-carrier protein] ⇌ a dodecanoyl-[acp] + (KDO)2-lipid IVA  (intracellular)
   Genes: COSY_0280 or COSY_0535 or MetaCyc_GHZZ_280_MONOMER or MetaCyc_GHZZ_534_MONOMER
   KEGG R05146

2. CMP-3-deoxy-D-manno-oct-2-ulosonate:(KDO)-lipid IVA 3-deoxy-D-manno-oct-2-ulosonate transferase, EC 2.4.99.13
   H(+) + CMP + (KDO)2-lipid IVA ⇌ (KDO)-lipid IVA + CMP-3-deoxy-D-manno-octulosonate  (intracellular)
   Genes: COSY_0380 or MetaCyc_GHZZ_379_MONOMER
   KEGG R05074, R06285

3. CTP:3-deoxy-D-manno-octulosonate cytidylyltransferase, EC 2.7.7.38
   H(+) + diphosphate(3-) + CMP-3-deoxy-D-manno-octulosonate ⇌ CTP(3-) + 3-deoxy-D-manno-octulosonate  (intracellular)
   Genes: COSY_0766 or MetaCyc_GHZZ_765_MONOMER
   KEGG R03351

4. 3-Deoxy-D-manno-octulosonate-8-phosphate 8-phosphohydrolase, EC 3.1.3.45
   phosphate + 3-deoxy-D-manno-octulosonate ⇌ 8-phosphonato-3-deoxy-D-manno-oct-2-ulosonate(3-) + H2O  (intracellular)
   Genes: COSY_0943 or MetaCyc_GHZZ_943_MONOMER
   KEGG R03350

5. phosphoenolpyruvate:D-arabinose-5-phosphate C-(1-carboxyvinyl)transferase (phosphate-hydrolysing, 2-carboxy-2-oxoethyl-forming), EC 2.5.1.55, 4.1.2.16
   D-arabinose 5-phosphate + H2O + phosphoenolpyruvate ⇌ 8-phosphonato-3-deoxy-D-manno-oct-2-ulosonate(3-) + phosphate  (intracellular)
   Genes: COSY_0755 or MetaCyc_GHZZ_754_MONOMER
   KEGG R03254

6. CMP-3-deoxy-D-manno-oct-2-ulosonate:lipid IVA 3-deoxy-D-manno-oct-2-ulosonate transferase, EC 2.4.99.12
   H(+) + (KDO)-lipid IVA + CMP ⇌ lipid IVA(4-) + CMP-3-deoxy-D-manno-octulosonate  (intracellular)
   Genes: COSY_0380 or MetaCyc_GHZZ_379_MONOMER
   KEGG R04658

7. ATP:2,3,2',3'-tetrakis(3-hydroxytetradecanoyl)-D-glucosaminyl-beta-D-1,6-glucosaminyl-alpha-phosphate 4-O'-phosphotransferase, EC 2.7.1.130
   H(+) + lipid IVA(4-) + ADP ⇌ lipid A disaccharide + ATP  (intracellular)
   Genes: COSY_0768 or MetaCyc_GHZZ_767_MONOMER
   KEGG R04657

8. UDP-2,3-bis(3-hydroxytetradecanoyl)glucosamine:2,3-bis-(3-hydroxytetradecanoyl)-alpha-D-glucosaminyl-1-phosphate 2,3-bis(3-hydroxytetradecanoyl)-glucosaminyltransferase, EC 2.4.1.182
   H(+) + lipid A disaccharide + UDP ⇌ UDP-2,3-bis(3-hydroxytetradecanoyl)-D-glucosamine(2-) + lipid X(2-)  (intracellular)
   Genes: COSY_0108 or MetaCyc_GHZZ_109_MONOMER
   KEGG R04606

9. UDP-2,3-bis[(3R)-3-hydroxymyristoyl]-alpha-D-glucosamine 2,3-bis[(3R)-3-hydroxymyristoyl]-beta-D-glucosaminyl 1-phosphate phosphohydrolase, EC 3.6.1.54
   2 H(+) + lipid X(2-) + UMP(2-) ⇌ UDP-2,3-bis(3-hydroxytetradecanoyl)-D-glucosamine(2-) + H2O  (intracellular)
   Genes: COSY_0827 or MetaCyc_GHZZ_826_MONOMER
   KEGG R04549

10. (3R)-3-hydroxymyristoyl-[acyl-carrier protein]:UDP-3-O-[(3R)-3-hydroxymyristoyl]-alpha-D-glucosamine N-acetyltransferase, EC 2.3.1.191
   UDP-2,3-bis(3-hydroxytetradecanoyl)-D-glucosamine(2-) + holo-[acyl-carrier protein] ⇌ (3R)-3-Hydroxytetradecanoyl-[acyl-carrier protein] + UDP-3-O-[(3R)-3-hydroxytetradecanoyl]-D-glucosamine(1-)  (intracellular)
   Genes: COSY_0508
   KEGG R04550

11. (R)-3-Hydroxytetradecanoly-[acyl-carrier-protein]:UDP-N-acetyl-glucosamine 3-O-(3-hydroxytetradecanoyl)transferase, EC 2.3.1.129
   UDP-3-O-[(3R)-3-hydroxytetradecanoyl]-N-acetyl-alpha-D-glucosamine + holo-[acyl-carrier protein] ⇌ (3R)-3-Hydroxytetradecanoyl-[acyl-carrier protein] + UDP-N-acetyl-alpha-D-glucosamine(2-)  (intracellular)
   Genes: COSY_0510
   KEGG R04567

12. UDP-3-O-[(3R)-3-hydroxymyristoyl]-N-acetylglucosamine amidohydrolase, EC 3.5.1.108
   H2O + UDP-3-O-[(3R)-3-hydroxytetradecanoyl]-N-acetyl-alpha-D-glucosamine ⇌ UDP-3-O-[(3R)-3-hydroxytetradecanoyl]-D-glucosamine(1-) + acetate  (intracellular)
   Genes: COSY_0410 or MetaCyc_GHZZ_409_MONOMER
   KEGG R04587

Genes: COSY_0766, MetaCyc_GHZZ_765_MONOMER, COSY_0943, MetaCyc_GHZZ_943_MONOMER, COSY_0768, MetaCyc_GHZZ_767_MONOMER, COSY_0108, MetaCyc_GHZZ_109_MONOMER, COSY_0280, COSY_0535, MetaCyc_GHZZ_280_MONOMER, MetaCyc_GHZZ_534_MONOMER, COSY_0380, MetaCyc_GHZZ_379_MONOMER, COSY_0827, MetaCyc_GHZZ_826_MONOMER, COSY_0755, MetaCyc_GHZZ_754_MONOMER, COSY_0508, COSY_0410, MetaCyc_GHZZ_409_MONOMER, COSY_0510

Subsystem: Lipopolysaccharide biosynthesis